3,8-divinyl-chlorophyllide a biosynthesis I (aerobic, light-dependent) in an organism that the file does not name
Subsystem of halo_metacycmodel_100 (Halo-GEM), a genome-scale metabolic model of an organism that the file does not name. It holds 4 reactions and 4 genes.

1. uroporphyrinogen-III decarboxylase;uroporphyrinogen decarboxylase;uroporphyrinogen III decarboxylase (UROGENDECARBOX-RXN), EC 4.1.1.37
   4 H+ + uroporphyrinogen-III -> 4 CO2 + coproporphyrinogen III  (system)
   Genes: TD01GL003637

2. coproporphyrinogen III oxidase;coproporphyrinogen-III oxidase (RXN0-1461), EC 1.3.3.3
   coproporphyrinogen III + oxygen + 2 H+ -> 2 CO2 + protoporphyrinogen IX + 2 H2O  (system)
   Genes: TD01GL000640

3. protoporphyrinogen oxidase;protoporphyrinogen IX oxidase (PROTOPORGENOXI-RXN), EC 1.3.3.4
   3 oxygen + protoporphyrinogen IX -> 3 hydrogen peroxide + protoporphyrin IX  (system)
   Genes: TD01GL003797

4. magnesium chelatase (RXN1F-20), EC 6.6.1.1
   ATP + Mg2+ + protoporphyrin IX + H2O -> ADP + Mg-protoporphyrin + 3 H+ + phosphate  (system)
   Genes: TD01GL001464